Methionine Biosynthesis in Cytophaga hutchinsonii ATCC 33406
Subsystem of Cytophaga hutchinsonii ATCC 33406 SEED model (ModelSEED/ProjectNotebooks), a genome-scale metabolic model of Cytophaga hutchinsonii ATCC 33406. It holds 16 reactions and 16 genes.

1. 5-methyltetrahydrofolate:NAD+ oxidoreductase (rxn04954), EC 1.5.1.20
   NAD + 5-Methyltetrahydrofolate <=> NADH + H+ + 5-10-Methylenetetrahydrofolate  (cytosol)
   Genes: peg.1368

2. 5-methyltetrahydrofolate:NADP+ oxidoreductase (rxn00910), EC 1.5.1.20
   NADP + 5-Methyltetrahydrofolate <=> NADPH + H+ + 5-10-Methylenetetrahydrofolate  (cytosol)
   Genes: peg.1368

3. S-Adenosyl-L-homocysteine hydrolase (rxn00141), EC 3.3.1.1
   H2O + S-Adenosyl-homocysteine <=> Homocysteine + Adenosine  (cytosol)
   Genes: peg.581

4. O-Acetyl-L-homoserine acetate-lyase (adding methanethiol) (rxn06078), EC 2.5.1.49
   H2S2O3 + O-Acetyl-L-homoserine + trdrd <=> Acetate + Sulfite + Homocysteine + trdox  (cytosol)
   Genes: (peg.1729) or (peg.2533) or (peg.264)

5. cysteine synthase (Thiosulfate) (rxn05733), EC 4.2.99.8
   H2S2O3 + O-Acetyl-L-serine + trdrd <=> Acetate + Sulfite + L-Cysteine + trdox  (cytosol)
   Genes: peg.650

6. 5-Methyltetrahydrofolate:L-homocysteine S-methyltransferase (rxn00693), EC 2.1.1.13
   Homocysteine + 5-Methyltetrahydrofolate <=> L-Methionine + Tetrahydrofolate  (cytosol)
   Genes: peg.1366 and peg.1367

7. 5-Methyltetrahydropteroyltri-L-glutamate:L-homocysteine (rxn03052), EC 2.1.1.14
   Homocysteine + 5-Methyltetrahydropteroyltri-L-glutamate <=> L-Methionine + Tetrahydropteroyltri-L-glutamate  (cytosol)
   Genes: peg.3166

8. ATP:L-methione S-adenosyltransferase (rxn00126), EC 2.5.1.6
   H2O + ATP + L-Methionine => Phosphate + PPi + S-Adenosyl-L-methionine  (cytosol)
   Genes: peg.3241

9. O-Succinyl-L-homoserine succinate-lyase (adding cysteine) (rxn05957), EC 2.5.1.48
   H2S + O-Succinyl-L-homoserine <=> Succinate + H+ + Homocysteine  (cytosol)
   Genes: (peg.1729) or (peg.2533) or (peg.264)

10. L-Homoserine:NADP+ oxidoreductase (rxn01302), EC 1.1.1.3
   NADP + L-Homoserine <=> NADPH + H+ + L-Aspartate4-semialdehyde  (cytosol)
   Genes: peg.67

11. serine O-acetyltransferase (rxn00423), EC 2.3.1.30
   Acetyl-CoA + L-Serine => CoA + O-Acetyl-L-serine  (cytosol)
   Genes: (peg.1733) or (peg.651)

12. O3-Acetyl-L-serine acetate-lyase (adding hydrogen sulfide) (rxn00649), EC 2.5.1.47
   H2S + O-Acetyl-L-serine => Acetate + H+ + L-Cysteine  (cytosol)
   Genes: peg.650

13. ATP:L-homoserine O-phosphotransferase (rxn01300), EC 2.7.1.39
   ATP + L-Homoserine <=> ADP + O-Phospho-L-homoserine  (cytosol)
   Genes: peg.68

14. S-Adenosyl-L-homocysteine homocysteinylribohydrolase (rxn00143), EC 3.2.2.9
   H2O + S-Adenosyl-homocysteine <=> Adenine + S-Ribosylhomocysteine  (cytosol)
   Genes: peg.1918

15. Acetyl-CoA:L-homoserine O-acetyltransferase (rxn01303), EC 2.3.1.31
   Acetyl-CoA + L-Homoserine => CoA + O-Acetyl-L-homoserine  (cytosol)
   Genes: peg.127

16. O-Acetyl-L-homoserine acetate-lyase (adding methanethiol) (rxn00952), EC 2.5.1.49
   H2S + O-Acetyl-L-homoserine => Acetate + H+ + Homocysteine  (cytosol)
   Genes: (peg.1729) or (peg.2533) or (peg.264)